# Cardiolipin Biosynthesis CL(a-13:0/17:0/i-18:0/i-24:0) (SMP0224369)

Organism: Homo sapiens
Category: Metabolite Pathway / Metabolic

## Description
Cardiolipin (CL) is an important component of the inner mitochondrial membrane where it constitutes about 20% of the total lipid composition. It is essential for the optimal function of numerous enzymes that are involved in mitochondrial energy metabolism (Wikipedia). Cardiolipin biosynthesis occurs mainly in the mitochondria, but there also exists an alternative synthesis route for CDP-diacylglycerol that takes place in the endoplasmic reticulum. This second route may supplement this pathway. All membrane-localized enzymes are coloured dark green in the image. First, dihydroxyacetone phosphate (or glycerone phosphate) from glycolysis is used by the cytosolic enzyme glycerol-3-phosphate dehydrogenase [NAD(+)] to synthesize sn-glycerol 3-phosphate. Second, the mitochondrial outer membrane enzyme glycerol-3-phosphate acyltransferase esterifies an acyl-group to the sn-1 position of sn-glycerol 3-phosphate to form 1-acyl-sn-glycerol 3-phosphate (lysophosphatidic acid or LPA). Third, the enzyme 1-acyl-sn-glycerol-3-phosphate acyltransferase converts LPA into phosphatidic acid (PA or 1,2-diacyl-sn-glycerol 3-phosphate) by esterifying an acyl-group to the sn-2 position of the glycerol backbone. PA is then transferred to the inner mitochondrial membrane to continue cardiolipin synthesis. Fourth, magnesium-dependent phosphatidate cytidylyltransferase catalyzes the conversion of PA into CDP-diacylglycerol. Fifth, CDP-diacylglycerol--glycerol-3-phosphate 3-phosphatidyltransferase synthesizes phosphatidylglycerophosphate (PGP). Sixth, phosphatidylglycerophosphatase and protein-tyrosine phosphatase dephosphorylates PGP to form phosphatidylglycerol (PG). Last, cardiolipin synthase catalyzes the synthesis of cardiolipin by transferring a phosphatidyl group from a second CDP-diacylglycerol to PG. It requires a divalent metal cation cofactor.

## Proteins
Glycerol-3-phosphate dehydrogenase [NAD(+)], cytoplasmic (GPD1, P21695); 1-Acyl-sn-glycerol-3-phosphate acyltransferase epsilon (AGPAT5, Q9NUQ2); Phosphatidate cytidylyltransferase 2 (CDS2, O95674); CDP-diacylglycerol--glycerol-3-phosphate 3-phosphatidyltransferase, mitochondrial (PGS1, Q32NB8); Phosphatidylglycerophosphatase and protein-tyrosine phosphatase 1 (PTPMT1, Q8WUK0); Cardiolipin synthase (CRLS1, Q9UJA2); Glycerol-3-phosphate acyltransferase

## Genes in the diagram
GPAM

## Metabolites
Anteisotridecanoyl-CoA; CDP-DG(i-18:0/i-24:0); Coenzyme A; Cytidine monophosphate; Cytidine triphosphate; Dihydroxyacetone phosphate; Glycerol 3-phosphate; Heptadecanoyl-CoA; Hydrogen Ion; LysoPA(a-13:0/0:0); NAD; NADH; PG(16:0/16:0); Phosphate; Pyrophosphate; Water

## Reactions among these elements
1. Dihydroxyacetone phosphate + NADH => Glycerol 3-phosphate + NAD; catalysed by Glycerol-3-phosphate dehydrogenase [NAD(+)], cytoplasmic (GPD1)
2. Anteisotridecanoyl-CoA + Glycerol 3-phosphate => Coenzyme A + LysoPA(a-13:0/0:0); catalysed by Glycerol-3-phosphate acyltransferase (GPAM)

## References
PMID 16678169, PMID 21173190, PMID 22409430, PMID 18238778, PMID 24549054, PMID 7772607, PMID 14702039, PMID 17974005